testModelManipulation (opencobra/cobratoolbox): Methionine Metabolism
Organism: Escherichia coli str. K-12 substr. MG1655
10 reactions and 9 genes.

1. Homoserine O-succinyltransferase (HSST), EC 2.3.1.46
   hom-L + Succinyl-CoA → CoA + O-Succinyl-L-homoserine  (cytosol)
   Genes: metA

2. O-succinylhomoserine lyase (L-cysteine) (SHSL1), EC 2.5.1.48
   cys-L + O-Succinyl-L-homoserine → cyst-L + H+ + Succinate  (cytosol)
   Genes: metB

3. Cystathionine b-lyase (CYSTL), EC 4.4.1.8
   cyst-L + H2O → hcys-L + Ammonium + Pyruvate  (cytosol)
   Genes: metC or malY

4. AHC_b
   Adenosine + hcys-L → S-Adenosyl-L-homocysteine + H2O  (cytosol)

5. AHC_f
   S-Adenosyl-L-homocysteine + H2O → Adenosine + hcys-L  (cytosol)

6. Methionine synthase (METS), EC 2.1.1.13
   5-Methyltetrahydrofolate + hcys-L → met-L + 5,6,7,8-Tetrahydrofolate  (cytosol)
   Genes: metH or metE

7. Methionine adenosyltransferase (METAT), EC 2.5.1.6
   ATP C10H12N5O13P3 + H2O + met-L → S-Adenosyl-L-methionine + Phosphate + Diphosphate  (cytosol)
   Genes: metK

8. S-adenosylhomocysteine nucleosidase (AHCYSNS), EC 3.2.2.9
   S-Adenosyl-L-homocysteine + H2O → Adenine + S-Ribosyl-L-homocysteine  (cytosol)
   Genes: mtn

9. S-ribosylhomocysteine cleavage enzyme (RHCCE), EC 4.4.1.21
   S-Ribosyl-L-homocysteine → 4,5-dihydroxy-2,3-pentanedione + hcys-L  (cytosol)
   Genes: luxS

10. 4,5-dihydroxy-2,3-pentanedione cyclization (spontaneous) (DHPTDCs)
   4,5-dihydroxy-2,3-pentanedione → H2O + 4-hydroxy-5-methyl-3(2H)-furanone  (cytosol)